One subsystem of Path2Models BMID000000141493, a genome-scale metabolic model of Thermotoga lettingae (strain ATCC BAA-301 / DSM 14385 / TMO): 5 reactions and 6 genes.
The model assigns no subsystems; reactions are grouped by the KEGG pathway of their KEGG reaction, so a group may be only a fragment of its pathway. Arrows are two-way because the pipeline did not curate directions.

- H2O + 4-nitrophenyl phosphate <-> H(+) + 4-nitrophenolate + phosphate in the intracellular. 4-Nitrophenyl phosphate phosphohydrolase (EC 3.1.3.1, 3.1.3.2, 3.1.3.41), encoded by Tlet_0141 or Tlet_1583.
- H2O + Benzoyl phosphate <-> 2 H(+) + benzoate + phosphate in the intracellular. Benzoyl phosphate phosphohydrolase (EC 3.6.1.7), encoded by Tlet_0465.
- H2O + benzamide <-> NH4(+) + benzoate in the intracellular. Acylamide aminohydrolase (EC 3.5.1.13, 3.5.1.4, 3.5.5.1), encoded by Tlet_1084.
- acetate + 3-hydroxy-5- oxohexanoyl-CoA <-> acetyl-CoA(4-) + 3-hydroxy-5-oxohexanoate in the intracellular. 3-hydroxy-5-oxohexanoyl-CoA:acetate CoA-transferase (EC 2.8.3.-, 2.8.3.8), encoded by Tlet_1555 or Tlet_1556.
- H2O + crotonoyl-CoA(4-) <-> (S)-3-hydroxybutanoyl-CoA(4-) in the intracellular. (S)-3-Hydroxybutanoyl-CoA hydro-lyase (EC 4.2.1.-, 4.2.1.116, 4.2.1.17, 4.2.1.55), no gene assigned.

Genes: Tlet_0141, Tlet_1583, Tlet_0465, Tlet_1084, Tlet_1555, Tlet_1556

Subsystem: Aminobenzoate degradation